Steroid metabolism in Salmonella enterica subsp enterica serovar Agona str SL483
Subsystem of AGORA2 Salmonella enterica subsp enterica serovar Agona str SL483, a genome-scale metabolic model of Salmonella enterica subsp enterica serovar Agona str SL483, version 2.01. It holds 4 reactions and 6 genes.

- 25(S)-trihydroxycoprostanoyl-CoA + Nicotinamide adenine dinucleotide ⇌ 3a,7a-Dihydroxy-5b-24-oxocholestanoyl-CoA + proton + Nicotinamide adenine dinucleotide - reduced in the cytosol. 3alpha,7alpha,24-trihydroxy-5beta-cholestanoyl-CoA oxidoreductase (NAD), encoded by SEAG_RS12205 or SEAG_RS20130.
- Water + cholesterol ester ⇌ R total 2 position + cholesterol + proton in the cytosol. cholesterol ester acylhydrolase, encoded by WP_000210991.1.
- 11-deoxycorticosterone ⇌ 20-Hydroxy-3-oxopregn-4-en-21-al in the cytosol. 11-Deoxycorticosterone ketol-isomerase, encoded by WP_000724126.1 or SEAG_RS14995.
- 3beta-hydroxyandrost-5-en-17-one 3-sulfate(1-) + Water → 3beta-hydroxyandrost-5-en-17-one + proton + sulfate in the cytosol. Steryl-Sulfatase (EC 3.1.6.2), encoded by SEAG_RS00735.